Histidine metabolism in an organism or community that the file does not name
Subsystem of Model Exported from COBRA Toolbox (ashi198/GSMM_internship), a genome-scale metabolic model of an organism or community that the file does not name. It holds 17 reactions and 22 genes.

- Diphosphate + 1-(5-Phospho-D-ribosyl)-ATP <=> ATP + 5-Phospho-alpha-D-ribose 1-diphosphate in the unknownCompartment1. 1-(5-phospho-D-ribosyl)-ATP:diphosphate phospho-alpha-D-ribosyl-transferase, encoded by WP_029223418.1. Included by getKEGGModelForOrganism (using HMMs)
- H2O + 4-Imidazolone-5-propanoate <=> N-Formimino-L-glutamate in the unknownCompartment1. 4-imidazolone-5-propanoate amidohydrolase, encoded by WP_102300345.1. Included by getKEGGModelForOrganism (using HMMs)
- H2O + N-Formimino-L-glutamate <=> L-Glutamate + Formamide in the unknownCompartment1. N-Formimino-L-glutamate formiminohydrolase, encoded by WP_102300344.1. Included by getKEGGModelForOrganism (using HMMs)
- 2-Oxoglutarate + L-Histidinol phosphate <=> L-Glutamate + 3-(Imidazol-4-yl)-2-oxopropyl phosphate in the unknownCompartment1. 5-Amino-2-oxopentanoate:2-oxoglutarate aminotransferase, encoded by WP_102299537.1 or WP_102295757.1. Included by getKEGGModelForOrganism (using HMMs)
- L-Glutamine + N-(5'-Phospho-D-1'-ribulosylformimino)-5-amino-1-(5''-phospho-D-ribosyl)-4-imidazolecarboxamide <=> L-Glutamate + D-erythro-1-(Imidazol-4-yl)glycerol 3-phosphate + 1-(5'-Phosphoribosyl)-5-amino-4-imidazolecarboxamide in the unknownCompartment1. 5-[(5-phospho-1-deoxy-D-ribulos-1-ylamino)methylideneamino]-1-(5-phospho-beta-D-ribosyl)imidazole-4-carboxamide D-erythro-1-(imidazol-4-yl)glycerol 3-phosphate-lyase (L-glutamine-hydrolysing; 5-amino-1-(5-phospho-beta-D-ribosyl)imidazole-4-carboxamide-forming), encoded by WP_102278364.1 or WP_017109916.1. Included by getKEGGModelForOrganism (using HMMs)
- H2O + N-Formimino-L-glutamate <=> Ammonia + N-Formyl-L-glutamate in the unknownCompartment1. N-Formimino-L-glutamate iminohydrolase, encoded by WP_102297722.1. Included by getKEGGModelForOrganism (using HMMs)
- 4-Imidazolone-5-propanoate <=> H2O + Urocanate in the unknownCompartment1. 4,5-Dihydro-4-oxo-5-imidazolepropanoate hydro-lyase, encoded by WP_061021576.1. Included by getKEGGModelForOrganism (using HMMs)
- L-Histidine <=> Ammonia + Urocanate in the unknownCompartment1. L-histidine ammonia-lyase (urocanate-forming), encoded by WP_032501161.1 or WP_065104919.1. Included by getKEGGModelForOrganism (using HMMs)
- H2O + L-Histidinol phosphate <=> Orthophosphate + L-Histidinol in the unknownCompartment1. L-histidinol-phosphate phosphohydrolase, encoded by WP_102294626.1 or WP_065105027.1. Included by getKEGGModelForOrganism (using HMMs)
- NAD+ + L-Histidinol <=> NADH + H+ + L-Histidinal in the unknownCompartment1. L-Histidinol:NAD+ oxidoreductase, encoded by WP_102299540.1. Included by getKEGGModelForOrganism (using HMMs)
- H2O + NAD+ + L-Histidinal <=> NADH + H+ + L-Histidine in the unknownCompartment1. L-histidinal:NAD+ oxidoreductase, encoded by WP_102299540.1. Included by getKEGGModelForOrganism (using HMMs)
- H2O + 1-(5-Phospho-D-ribosyl)-ATP <=> Diphosphate + Phosphoribosyl-AMP in the unknownCompartment1. Phosphoribosyl-ATP pyrophosphohydrolase, encoded by WP_102299540.1 or WP_065103833.1. Included by getKEGGModelForOrganism (using HMMs)
- H2O + Phosphoribosyl-AMP <=> 5-(5-Phospho-D-ribosylaminoformimino)-1-(5-phosphoribosyl)-imidazole-4-carboxamide in the unknownCompartment1. 1-(5-phospho-D-ribosyl)-AMP 1,6-hydrolase, encoded by WP_102299540.1 or WP_065103833.1. Included by getKEGGModelForOrganism (using HMMs)
- 5-(5-Phospho-D-ribosylaminoformimino)-1-(5-phosphoribosyl)-imidazole-4-carboxamide <=> N-(5'-Phospho-D-1'-ribulosylformimino)-5-amino-1-(5''-phospho-D-ribosyl)-4-imidazolecarboxamide in the unknownCompartment1. N-(5'-phospho-D-ribosylformimino)-5-amino-1- (5''-phospho-D-ribosyl)-4-imidazolecarboxamide ketol-isomerase;, encoded by WP_012604374.1. Included by getKEGGModelForOrganism (using HMMs)
- H2O + NAD+ + Imidazole-4-acetaldehyde <=> NADH + H+ + Imidazole-4-acetate in the unknownCompartment1. Imidazole acetaldehyde:NAD+ oxidoreductase, encoded by WP_102296976.1 or WP_102298609.1 or WP_102300153.1. Included by getKEGGModelForOrganism (using HMMs)
- H2O + NAD+ + Methylimidazole acetaldehyde <=> NADH + H+ + Methylimidazoleacetic acid in the unknownCompartment1. 3-Methylimidazole acetaldehyde:NAD+ oxidoreductase, encoded by WP_102300352.1 or WP_102296964.1. Included by getKEGGModelForOrganism (using HMMs)
- Oxygen + gamma-L-Glutamyl-L-cysteine + Hercynine <=> H2O + gamma-L-Glutamyl-S-(hercyn-2-yl)-L-cysteine S-oxide in the unknownCompartment1. hercynine,gamma-L-glutamyl-L-cysteine:oxygen oxidoreductase [gamma-L-glutamyl-S-(hercyn-2-yl)-L-cysteine S-oxide-forming], encoded by WP_102299934.1. Included by getKEGGModelForOrganism (using HMMs)